Universal-model-MNXref-all (YunliEricHsieh/IMIC): Reactions with no subsystem (part 165 of 226)
Organism: an organism or community that the file does not name
64337 reactions.

45432. MNXR148615_c
   N-Substituted aminoacyl-tRNA + H2O <-> N-Substituted amino acid + tRNA  (cytosol)

45433. MNXR148616_c
   N-Substituted aminoacyl-tRNA + H2O <-> N-Substituted amino acid + tRNA  (cytosol)

45434. MNXR179989_c
   ADP + N-Substituted amino acid + tRNA <-> N-Substituted aminoacyl-tRNA + H2O  (cytosol)

45435. MNXR148898_c
   Phosphatidylglycerol + Aminoacyl-tRNA <-> tRNA + Aminoacyl-phosphatidylglycerol  (cytosol)

45436. MNXR148900_c
   Peptidyl-aminoacyl-tRNA + tRNA <-> Aminoacyl-tRNA + Peptidyl-tRNA  (cytosol)

45437. MNXR148901_c
   Peptidyl-aminoacyl-tRNA + tRNA <-> Aminoacyl-tRNA + Peptidyl-tRNA  (cytosol)

45438. MNXR195011_c
   diphosphate + adenylated tRNA (U8) <-> ATP + tRNA  (cytosol)

45439. MNXR195012_c
   GTP + tRNA <-> diphosphate + Guanylated tRNA (U8)  (cytosol)

45440. MNXR149111_c
   Phosphatidylglycerol + a 1,2-diacyl-3-O-(beta-D-Glc-(1->6)-beta-D-Glc)-sn-glycerol <-> 1,2-Diacyl-sn-glycerol + Glycerophosphoglycoglycerolipid  (cytosol)

45441. MNXR148397_c
   CoA + 1,2-Diacyl-sn-glycerol <-> 2-Glyceride + Dehydroacyl-CoA  (cytosol)

45442. MNXR182875_c
   2-Glyceride + H2O <-> Fatty acid + glycerol  (cytosol)

45443. MNXR173278_c
   3beta-Hydroxysterol + Fatty acid <-> Steryl ester + H2O  (cytosol)

45444. MNXR173287_c
   Triglyceride + H2O <-> 1,2-Diacyl-sn-glycerol + Fatty acid  (cytosol)

45445. MNXR179970_c
   Lecithin + H2O <-> phosphocholine + ADP + 1,2-Diacyl-sn-glycerol  (cytosol)

45446. MNXR167000_c
   phosphocholine + N-acyl-15-methylhexadecasphing-4-enine <-> N-acyl-15-methylhexadecasphing-4-enine-1-phosphocholine + H2O  (cytosol)

45447. MNXR166982_c
   a 1,2-diacyl-sn-glycero-3-phosphocholine + N-acyl-15-methylhexadecasphing-4-enine <-> a 1,2-diacyl-sn-glycerol + N-acyl-15-methylhexadecasphing-4-enine-1-phosphocholine  (cytosol)

45448. MNXR166853_c
   a 1,2-diacyl-sn-glycerol + H2O <-> a fatty acid + a 2-acylglycerol  (cytosol)

45449. MNXR166889_c
   an N-acylsphinganine + H2O <-> a fatty acid + sphinganine  (cytosol)

45450. MNXR166890_c
   (4R)-hydroxysphinganine + a fatty acid <-> an N-acyl-(4R)-4-hydroxysphinganine + H2O  (cytosol)

45451. MNXR166875_c
   a 1,2-diacyl-sn-glycero-3-phospho-(1D-myo-inositol) + an N-acyl-(4R)-4-hydroxysphinganine <-> a 1,2-diacyl-sn-glycerol + an N-acyl-(4R)-4-hydroxysphinganine-1-phosphoinositol  (cytosol)

45452. MNXR166876_c
   a 1,2-diacyl-sn-glycero-3-phospho-(1D-myo-inositol) + an N-acylsphinganine <-> a 1,2-diacyl-sn-glycerol + an N-acylsphinganine-(1D-myo-inositol)  (cytosol)

45453. MNXR166909_c
   a 1,2-diacyl-sn-glycero-3-phospho-(1D-myo-inositol) + N-hexacosanoylsphinganine <-> a 1,2-diacyl-sn-glycerol + N-(hexacosanoyl)-sphinganine-1-(1D-myo-inositol)  (cytosol)

45454. MNXR166910_c
   a 1,2-diacyl-sn-glycero-3-phospho-(1D-myo-inositol) + N-tetracosanoylsphinganine <-> a 1,2-diacyl-sn-glycerol + N-tetracosanoylsphinganine-(1D-myo-inositol)  (cytosol)

45455. MNXR166921_c
   CDP-N,N-dimethylethanolamine + a 1,2-diacyl-sn-glycerol <-> CMP + 1,2-diacyl-sn-glycero-3-phospho-N,N-dimethylethanolamine  (cytosol)

45456. MNXR177893_c
   CDP-N,N-dimethylethanolamine + DIACYLGLYCEROL <-> CMP + 1,2-diacyl-sn-glycero-3-phospho-N,N-dimethylethanolamine  (cytosol)

45457. MNXR167017_c
   a 1,2-diacyl-sn-glycero-3-phosphocholine + N-acyl-4-hydroxy-15-methylhexadecasphinganine <-> a 1,2-diacyl-sn-glycerol + N-acyl-4-hydroxy-15-methylhexadecasphinganine-1-phosphocholine  (cytosol)

45458. MNXR167082_c
   a 1,2-diacyl-sn-glycerol + H2O <-> a fatty acid + a 1-acyl-sn-glycerol  (cytosol)

45459. MNXR166944_c
   a fatty acid + glycerol <-> a 1-acylglycerol + H2O  (cytosol)

45460. MNXR167734_c
   CoA + a 1,2-diacylglycerol <-> an acyl-CoA + a 1-acylglycerol  (cytosol)

45461. MNXR166840_c
   a 1,2-diacyl-sn-glycero-3-phospho-(1D-myo-inositol) + CoA <-> an acyl-CoA + a 1-acyl-sn-glycero-3-phospho-(1D-myo-inositol)  (cytosol)

45462. MNXR166841_c
   1,2-diacyl-sn-glycero-3-phospho-(1'-sn-glycerol) + CoA <-> an acyl-CoA + 1-acyl-sn-glycero-3-phospho-(1'-sn-glycerol)  (cytosol)

45463. MNXR166877_c
   lanosteryl ester + CoA <-> an acyl-CoA + lanosterol  (cytosol)

45464. MNXR167047_c
   a 1,2-diacyl-sn-glycero-3-phospho-(1D-myo-inositol) + CoA <-> a 2-acyl-sn-glycero-3-phospho-D-myo-inositol + an acyl-CoA  (cytosol)

45465. MNXR166866_c
   1-octadecanoyl-2-acyl-sn-glycero-3-phospho-1D-myo-inositol + CoA <-> octadecanoyl-CoA + a 2-acyl-sn-glycero-3-phospho-D-myo-inositol  (cytosol)

45466. MNXR166905_c
   H(+) + octadecanoyl-CoA + L-serine <-> CO2 + 3-oxoeicosasphinganine + CoA  (cytosol)

45467. MNXR167106_c
   octadecanoyl-CoA + 1-hexadecanoyl-sn-glycero-3-phospho-(1'-sn-glycerol) <-> CoA + 1-hexadecanoyl-2-octadecanoyl-sn-glycero-3-phospho-(1'-sn-glycerol)  (cytosol)

45468. MNXR195045_c
   octadecanoyl-CoA + 1-Palmitoyl-2-lysophosphatidylglycerol <-> CoA + 1-hexadecanoyl-2-octadecanoyl-sn-glycero-3-phospho-(1'-sn-glycerol)  (cytosol)

45469. MNXR167110_c
   octadecanoyl-CoA + 1-hexadecanoyl-sn-glycero-3-phosphate <-> 1-hexadecanoyl-2-octadecanoyl-sn-glycero-3-phosphate + CoA  (cytosol)

45470. MNXR167124_c
   octadecanoyl-CoA + 1-hexadecanoyl-sn-glycero-3-phosphoethanolamine <-> 1-hexadecanoyl-2-octadecanoyl-sn-glycero-3-phosphoethanolamine + CoA  (cytosol)

45471. MNXR167179_c
   octadecanoyl-CoA + sphinganine <-> H(+) + N-(octadecanoyl)-sphinganine + CoA  (cytosol)

45472. MNXR168595_c
   octadecanoate + sphinganine <-> N-(octadecanoyl)-sphinganine + H2O  (cytosol)

45473. MNXR167276_c
   octadecanoyl-CoA + 1-(9Z-octadecenoyl)-sn-glycero-3-phosphate <-> 1-(9Z-octadecenoyl)-2-octadecanoyl-sn-glycero-3-phosphate + CoA  (cytosol)

45474. MNXR167303_c
   octadecanoyl-CoA + 1-(9Z-octadecenoyl)-sn-glycero-3-phospho-L-serine <-> CoA + 1-(9Z-octadecenoyl)-2-octadecanoyl-sn-glycero-3-phospho-L-serine  (cytosol)

45475. MNXR167359_c
   octadecanoyl-CoA + 1',3'-bis-[1-acyl-sn-glycero-3-phospho]-glycerol <-> 1'-[1-acyl-2-octadecanoyl-sn-glycero-3-phospho],3'-[1-acyl,2-hydroxy-sn-glycero-3-phospho]-glycerol + CoA  (cytosol)

45476. MNXR167374_c
   octadecanoyl-CoA + 1-O-(1Z-alkenyl)-sn-glycero-3-phosphoethanolamine <-> 1-O-(1Z)-alkenyl-2-octadecanoyl-sn-glycero-3-phosphoethanolamine + CoA  (cytosol)

45477. MNXR167377_c
   octadecanoyl-CoA + a 1-acyl-sn-glycero-3-phosphoethanolamine <-> 1-acyl-2-octadecanoyl-sn-glycero-3-phosphoethanolamine + CoA  (cytosol)

45478. MNXR167407_c
   octadecanoyl-CoA + 2-(9Z-octadecenoyl)-glycerol <-> 1-octadecanoyl-2-(9Z-octadecenoyl)-sn-glycerol + CoA  (cytosol)

45479. MNXR168311_c
   1-octadecanoyl-2-(9Z-octadecenoyl)-sn-glycerol + phosphate <-> 1-octadecanoyl-2-(9Z-octadecenoyl)-sn-glycero-3-phosphate + H2O  (cytosol)

45480. MNXR167280_c
   (9Z)-octadecenoyl-CoA + 1-octadecanoyl-sn-glycero-3-phosphate <-> 1-octadecanoyl-2-(9Z-octadecenoyl)-sn-glycero-3-phosphate + CoA  (cytosol)

45481. MNXR168343_c
   H(+) + ADP + 1-octadecanoyl-2-(9Z-octadecenoyl)-sn-glycero-3-phosphate <-> ATP + 1-octadecanoyl-2-(9Z-octadecenoyl)-sn-glycerol  (cytosol)

45482. MNXR168719_c
   H(+) + CTP + 1-octadecanoyl-2-(9Z-octadecenoyl)-sn-glycero-3-phosphate <-> diphosphate + 1-octadecanoyl-2-(9Z-octadecenoyl)-sn-glycero-3-cytidine-5'-diphosphate  (cytosol)

45483. MNXR167439_c
   hexadecanyl octadecanoate + CoA <-> octadecanoyl-CoA + hexadecan-1-ol  (cytosol)

45484. MNXR167917_c
   octadecanoyl-CoA + 1-O-hexadecyl-2-acetyl-sn-glycerol <-> 1-O-hexadecyl-2-acetyl-3-octadecanoyl-sn-glycerol + CoA  (cytosol)

45485. MNXR168259_c
   octadecanoyl-CoA + hexadecasphinganine <-> H(+) + N-octadecanoylhexadecasphinganine + CoA  (cytosol)

45486. MNXR168436_c
   octadecanoyl-CoA + a 1-acyl-sn-glycero-3-phospho-(1D-myo-inositol) <-> a 1-acyl-2-octadecanoyl-sn-glycero-3-phospho-(1D-myo-inositol) + CoA  (cytosol)

45487. MNXR168490_c
   3 H(+) + octadecanoyl-CoA + 3 malonyl-CoA <-> 3 CO2 + 4-hydroxy-6-(2-oxononadecyl)pyran-2-one + 4 CoA  (cytosol)

45488. MNXR168492_c
   2 H(+) + octadecanoyl-CoA + 2 malonyl-CoA <-> 2 CO2 + 4-hydroxy-6-heptadecylpyran-2-one + 3 CoA  (cytosol)

45489. MNXR168508_c
   1-heptadecanoyl-sn-glycero-3-phosphate + octadecanoyl-CoA <-> 1-heptadecanoyl-2-octadecanoyl-sn-glycero-3-phosphate + CoA  (cytosol)

45490. MNXR169672_c
   octadecanoyl-CoA + glycine <-> H(+) + CoA + N-octadecanoylglycine  (cytosol)

45491. MNXR169680_c
   octadecanoyl-CoA + serotonin <-> H(+) + N-octadecanoyl-serotonin + CoA  (cytosol)

45492. MNXR170327_c
   2-hydroxyoctadecanoyl-CoA + CO2 + succinate <-> octadecanoyl-CoA + 2-oxoglutarate + O2  (cytosol)

45493. MNXR171368_c
   L-cysteinyl-[protein] + octadecanoyl-CoA <-> S-octadecanoyl-L-cysteinyl-[protein] + CoA  (cytosol)

45494. MNXR171372_c
   N(6)-octadecanoyl-L-lysyl-/S-(2E,6E)-farnesyl-L-cysteinyl-[protein] + CoA <-> L-lysyl-/S-(2E,6E)-farnesyl-L-cysteinyl-[protein] + octadecanoyl-CoA  (cytosol)

45495. MNXR171373_c
   L-lysyl-/S-(2E,6E)-farnesyl-L-cysteinyl-[protein] + hexadecanoyl-CoA <-> N(6)-hexadecanoyl-L-lysyl-/S-(2E,6E)-farnesyl-L-cysteinyl-[protein] + CoA  (cytosol)

45496. MNXR171378_c
   L-lysyl-/S-(2E,6E)-farnesyl-L-cysteinyl-[protein] + dodecanoyl-CoA <-> N(6)-dodecanoyl-L-lysyl-/S-(2E,6E)-farnesyl-L-cysteinyl-[protein] + CoA  (cytosol)

45497. MNXR171379_c
   L-lysyl-/S-(2E,6E)-farnesyl-L-cysteinyl-[protein] + decanoyl-CoA <-> N(6)-decanoyl-L-lysyl-/S-(2E,6E)-farnesyl-L-cysteinyl-[protein] + CoA  (cytosol)

45498. MNXR179360_c
   2 NADH + octadecanoyl-CoA + malonyl-CoA <-> eicosanoyl-CoA + CO2 + CoA + 2 NAD(+)  (cytosol)

45499. MNXR170326_c
   eicosanoyl-CoA + 2-oxoglutarate + O2 <-> CO2 + succinate + 2-hydroxyeicosanoyl-CoA  (cytosol)

45500. MNXR170281_c
   CO2 + succinate + a (4S)-2,3-dehydroflavan-3,4-diol + H2O <-> 2-oxoglutarate + O2 + a (2R,3S,4S)-leucoanthocyanidin  (cytosol)

45501. MNXR169910_c
   [amino-group carrier protein]-C-terminal-gamma-(L-glutamyl-5-semialdehyde)-L-glutamate + L-glutamate <-> [amino-group carrier protein]-C-terminal-gamma-(L-ornithyl)-L-glutamate + 2-oxoglutarate  (cytosol)

45502. MNXR169911_c
   [amino-group carrier protein]-C-terminal-gamma-(L-ornithyl)-L-glutamate + H2O <-> [amino-group carrier protein]-C-terminal-L-glutamate + L-ornithine  (cytosol)

45503. MNXR168092_c
   [amino-group carrier protein]-C-terminal-L-glutamate + L-2-aminoadipate + ATP <-> [amino-group carrier protein]-C-terminal-N-(1,4-dicarboxybutan-1-yl)-L-glutamine + ADP + phosphate  (cytosol)

45504. MNXR168093_c
   [amino-group carrier protein]-C-terminal-N-(1,4-dicarboxybutan-1-yl)-L-glutamine + ATP <-> [amino-group carrier protein]-C-terminal-N-(1-carboxy-5-phosphooxy-5-oxopentan-1-yl)-L-glutamine + ADP  (cytosol)

45505. MNXR168094_c
   [amino-group carrier protein]-C-terminal-N-(1-carboxy-5-phosphooxy-5-oxopentan-1-yl)-L-glutamine + NADPH <-> [amino-group carrier protein]-C-terminal-N-(1-carboxy-5-oxopentan-1-yl)-L-glutamine + NADP(+) + phosphate  (cytosol)

45506. MNXR162960_c
   Thiamine biosynthesis intermediate 4 + IscS with bound sulfur + NADPH <-> Thiamine biosynthesis intermediate 2 + Thiamine biosynthesis intermediate 5 + NADP(+) + AMP  (cytosol)

45507. MNXR156034_c
   2-[(2R,5Z)-2-Carboxy-4-methylthiazol-5(2H)-ylidene]ethyl phosphate + Thiamine biosynthesis intermediate 1 + 2 H2O <-> Iminoglycine + Thiamine biosynthesis intermediate 5 + 1-deoxy-D-xylulose 5-phosphate  (cytosol)

45508. MNXR166478_c
   [sulfur-carrier protein ThiS]-C-terminal Gly-NH-CH2-C(O)SH + 2-iminoacetate + 1-deoxy-D-xylulose 5-phosphate <-> [sulfur-carrier protein ThiS]-C-terminal Gly-Gly + 2-[(2R,5Z)-2-carboxy-4-methylthiazol-5(2H)-ylidene]ethyl phosphate + 2 H2O  (cytosol)

45509. MNXR168325_c
   [sulfur-carrier protein ThiS]-C-terminal Gly-Gly + ATP <-> [sulfur-carrier protein ThiS]-C-terminal Gly-Gly-AMP + diphosphate  (cytosol)

45510. MNXR178013_c
   2-iminoacetate + 1-deoxy-D-xylulose 5-phosphate + Thiocarboxyadenylated-ThiS-Proteins <-> 2-[(2R,5Z)-2-carboxy-4-methylthiazol-5(2H)-ylidene]ethyl phosphate + C-terminal Gly-Gly residue + 2 H2O  (cytosol)

45511. MNXR183328_c
   C15814 + 2-iminoacetate + 1-deoxy-D-xylulose 5-phosphate <-> C15810 + 2-[(2R,5Z)-2-carboxy-4-methylthiazol-5(2H)-ylidene]ethyl phosphate + 2 H2O  (cytosol)

45512. MNXR135556_c
   diphosphate + C15813 <-> C15810 + ATP  (cytosol)

45513. MNXR177587_c
   diphosphate + a carboxy-adenylated-[ThiS sulfur-carrier protein] <-> ATP + C-terminal Gly-Gly residue  (cytosol)

45514. MNXR183901_c
   diphosphate <-> ATP + C-terminal Gly-Gly residue  (cytosol)

45515. MNXR184303_c
   precursor Z hydrate + 2 a thiocarboxylated + H2O <-> molybdopterin + 2 C-terminal Gly-Gly residue  (cytosol)

45516. MNXR166479_c
   2 [molybdopterin-synthase sulfur-carrier protein]-C-terminal Gly-NH-CH2-C(O)SH + cyclic pyranopterin phosphate + H2O <-> 2 [molybdopterin-synthase sulfur-carrier protein]-C-terminal Gly-Gly + molybdopterin  (cytosol)

45517. MNXR168369_c
   [molybdopterin-synthase sulfur-carrier protein]-C-terminal Gly-Gly-AMP + diphosphate <-> [molybdopterin-synthase sulfur-carrier protein]-C-terminal Gly-Gly + ATP  (cytosol)

45518. MNXR177186_c
   precursor Z hydrate + 2 a thiocarboxylated + H2O <-> molybdopterin + 2 MPT-Synthases  (cytosol)

45519. MNXR178400_c
   precursor Z hydrate + MONOMER0-4125 <-> molybdopterin + EG11597-MONOMER  (cytosol)

45520. MNXR179531_c
   molybdopterin <-> 2 hydrogen sulfide + CPD-8111  (cytosol)

45521. MNXR170445_c
   5-methyluridine(54) in tRNA + hydrogen sulfide + ATP <-> 5-methyl-2-thiouridine(54) in tRNA + diphosphate + AMP  (cytosol)

45522. MNXR169919_c
   5-methyluridine(54) in tRNA + [TtuB sulfur-carrier protein]-Gly-NH-CH2-C(O)SH + ATP + H2O <-> [TtuB sulfur-carrier protein]-C-terminal Gly-Gly + 5-methyl-2-thiouridine(54) in tRNA + diphosphate + AMP  (cytosol)

45523. MNXR170440_c
   [TtuB sulfur-carrier protein]-C-terminal Gly-Gly + ATP <-> [TtuB sulfur-carrier protein]-C-terminal Gly-Gly-AMP + diphosphate  (cytosol)

45524. MNXR173316_c
   H(+) + 3-cyano-L-alanine + hydrogen sulfide <-> D-cysteine + hydrogen cyanide  (cytosol)

45525. MNXR179323_c
   hydrogen sulfide + pyruvate + NH4(+) <-> D-cysteine  (cytosol)

45526. MNXR185839_c
   D-cystine + Red-Thioredoxin <-> 2 D-cysteine + Ox-Thioredoxin  (cytosol)

45527. MNXR187355_c
   H(+) + hydrogen sulfide + 2-aminoprop-2-enoate <-> D-cysteine  (cytosol)

45528. MNXR187905_c
   D-cystine + 2 glutathione <-> 2 D-cysteine  (cytosol)

45529. MNXR96992_c
   H(+) + hydrogen sulfide + pyruvate + NH4(+) <-> D-cysteine + H2O  (cytosol)

45530. MNXR173983_c
   L-methionine (S)-S-oxide + Red-Thioredoxin <-> Ox-Thioredoxin + L-methionine + H2O  (cytosol)

45531. MNXR173984_c
   L-methionine (R)-S-oxide + Red-Thioredoxin <-> Ox-Thioredoxin + L-methionine + H2O  (cytosol)

45532. MNXR175266_c
   ADP + Red-Thioredoxin <-> Ox-Thioredoxin + dADP + H2O  (cytosol)

45533. MNXR175349_c
   CDP + Red-Thioredoxin <-> dCDP + Ox-Thioredoxin + H2O  (cytosol)

45534. MNXR175724_c
   CDP + Oxidized-NrdH-Proteins <-> dCDP + Reduced-NrdH-Proteins + H2O  (cytosol)

45535. MNXR176086_c
   CDP + a reduced unknown two electron carrier <-> dCDP + Acceptor + H2O  (cytosol)

45536. MNXR181973_c
   H(+) + dCMP + dCDP <-> dCTP + 2'-deoxycytidine  (cytosol)

45537. MNXR179556_c
   CTP <-> dCTP  (cytosol)

45538. MNXR179680_c
   diphosphate + dCTP_biomass <-> dCTP  (cytosol)

45539. MNXR179949_c
   diphosphate + C00458_biomass <-> dCTP  (cytosol)

45540. MNXR180351_c
   CTP + Reduced flavodoxin <-> dCTP + Oxidized flavodoxin + H2O  (cytosol)

45541. MNXR180521_c
   dCTP + ADP <-> ATP + Deoxy-CDP  (cytosol)

45542. MNXR180520_c
   CDP + ReThio <-> Deoxy-CDP + ThioS + H2O  (cytosol)

45543. MNXR180526_c
   Deoxy-UDP + ThioS + H2O <-> ReThio + Uracil Diphosphate  (cytosol)

45544. MNXR180535_c
   ADP + ReThio <-> Deoxy-ADP + ThioS + H2O  (cytosol)

45545. MNXR180537_c
   dATP + ADP <-> ATP + Deoxy-ADP  (cytosol)

45546. MNXR180539_c
   GDP + ReThio <-> Deoxy-GDP + ThioS + H2O  (cytosol)

45547. MNXR180540_c
   dGTP + ADP <-> ATP + Deoxy-GDP  (cytosol)

45548. MNXR180435_c
   UDP-alpha-D-6-sulfoquinovose + 2 d + sn-glycerol 3-phosphate + H2O <-> Sulfoquinovosyldiacyglycerol + Uracil Diphosphate + 2 CoA + phosphate  (cytosol)

45549. MNXR180517_c
   ATP + Uracil Diphosphate <-> ADP + Uracil Triphosphate  (cytosol)

45550. MNXR180518_c
   CTP + ADP + phosphate <-> ATP + Uracil Triphosphate + NH4(+)  (cytosol)

45551. MNXR165159_c
   H(+) + amicoumacin A <-> NH4(+) + amicoumacin C  (cytosol)

45552. MNXR165160_c
   NH4(+) + amicoumacin B <-> amicoumacin A + H2O  (cytosol)

45553. MNXR165745_c
   amicoumacin A + phosphate <-> amicoumacin A 2-phosphate + H2O  (cytosol)

45554. MNXR171679_c
   H(+) + ADP + amicoumacin A 2-phosphate <-> ATP + amicoumacin A  (cytosol)

45555. MNXR165387_c
   [protein]-C-terminal-L-glutamine + H2O <-> [protein]-C-terminal-L-glutamate + NH4(+)  (cytosol)

45556. MNXR165390_c
   adenosine in double-stranded RNA + H2O <-> inosine in double-stranded RNA + NH4(+)  (cytosol)

45557. MNXR165403_c
   NADH + NH4(+) + a 2-oxocarboxylate <-> an L-alpha-amino acid + NAD(+) + H2O  (cytosol)

45558. MNXR151109_c
   a cathepsin X substrate + H2O <-> an L-alpha-amino acid + C-terminal proteinogenic amino-acid residue  (cytosol)

45559. MNXR151123_c
   a carboxypeptidase A substrate + H2O <-> an L-alpha-amino acid + C-terminal proteinogenic amino-acid residue  (cytosol)

45560. MNXR151821_c
   an L-alpha-amino acid + 5-oxo-L-proline <-> an alpha-(gamma-L-glutamyl)-L-amino acid  (cytosol)

45561. MNXR151822_c
   an L-alpha-amino acid + 5-oxo-L-proline <-> (5-L-Glutamyl)-L-amino acid  (cytosol)

45562. MNXR163397_c
   an L-alpha-amino acid + jasmonate <-> Jasmonoyl-L-amino acid + H2O  (cytosol)

45563. MNXR163556_c
   diphosphate + AMP + Jasmonoyl-L-amino acid <-> ATP + an L-alpha-amino acid + jasmonate  (cytosol)

45564. MNXR165624_c
   an L-alpha-amino acid + O2 + H2O <-> NH4(+) + a 2-oxocarboxylate + H2O2  (cytosol)

45565. MNXR165438_c
   phosphoramidate + D-hexose <-> NH4(+) + alpha-D-hexose 1-phosphate  (cytosol)

45566. MNXR165484_c
   a monoamide of a dicarboxylate + H2O <-> NH4(+) + a dicarboxylate  (cytosol)

45567. MNXR165504_c
   NH4(+) + a monocarboxylate <-> a monocarboxylic acid amide + H2O  (cytosol)

45568. MNXR165805_c
   L-glutaminyl-[protein] + H2O <-> L-glutamyl-[protein] + NH4(+)  (cytosol)

45569. MNXR171068_c
   L-glutamyl-[protein] + NAD(+) <-> 5-O-(ADP-D-ribosyl)-L-glutamyl-[protein] + nicotinamide  (cytosol)

45570. MNXR171074_c
   L-glutamyl-[protein] + ADP-ribose <-> 5-O-(ADP-D-ribosyl)-L-glutamyl-[protein] + H2O  (cytosol)

45571. MNXR165927_c
   L-arginyl-[dinitrogen reductase] + NAD(+) <-> N(omega)-alpha-(ADP-D-ribosyl)-L-arginyl-[dinitrogen reductase] + nicotinamide  (cytosol)

45572. MNXR165671_c
   L-arginyl-[dinitrogen reductase] + ADP-ribose <-> N(omega)-alpha-(ADP-D-ribosyl)-L-arginyl-[dinitrogen reductase] + H2O  (cytosol)

45573. MNXR166002_c
   L-arginyl-[protein] + NAD(+) <-> N(omega)-(ADP-D-ribosyl)-L-arginyl-[protein] + nicotinamide  (cytosol)

45574. MNXR165691_c
   L-arginyl-[protein] + ADP-ribose <-> N(omega)-(ADP-D-ribosyl)-L-arginyl-[protein] + H2O  (cytosol)

45575. MNXR166107_c
   H(+) + nicotinamide + ADP-D-ribose 1''-phosphate <-> NAD(+) + phosphate  (cytosol)

45576. MNXR158465_c
   NADH + androst-4-ene-3,17-dione <-> androst-5-ene-3,17-dione + NAD(+)  (cytosol)

45577. MNXR150710_c
   androst-4-ene-3,17-dione <-> androst-5-ene-3,17-dione  (cytosol)

45578. MNXR158611_c
   H(+) + NADH + 3-oxohexacosanoyl-CoA <-> (3R)-hydroxyhexacosanoyl-CoA + NAD(+)  (cytosol)

45579. MNXR189285_c
   (3R)-hydroxyhexacosanoyl-CoA + NADP(+) <-> H(+) + 3-oxohexacosanoyl-CoA + NADPH  (cytosol)

45580. MNXR189283_c
   H(+) + tetracosanoyl-CoA + malonyl-CoA <-> 3-oxohexacosanoyl-CoA + CO2 + CoA  (cytosol)

45581. MNXR95205_c
   tetracosanoyl-CoA + acetyl-CoA <-> 3-oxohexacosanoyl-CoA + CoA  (cytosol)

45582. MNXR189287_c
   (2E)-hexacosenoyl-CoA + H2O <-> (3R)-hydroxyhexacosanoyl-CoA  (cytosol)

45583. MNXR158616_c
   H(+) + NADH + 3-oxodocosanoyl-CoA <-> (3R)-hydroxydocosanoyl-CoA + NAD(+)  (cytosol)

45584. MNXR188752_c
   (3R)-hydroxydocosanoyl-CoA + NADP(+) <-> H(+) + 3-oxodocosanoyl-CoA + NADPH  (cytosol)

45585. MNXR188750_c
   3-oxodocosanoyl-CoA + CO2 + CoA <-> H(+) + eicosanoyl-CoA + malonyl-CoA  (cytosol)

45586. MNXR179361_c
   eicosanoyl-CoA + CO2 + 2 NADP(+) + CoA <-> octadecanoyl-CoA + malonyl-CoA + 2 NADPH  (cytosol)

45587. MNXR182238_c
   octadecanoyl-CoA + 1-octadecanoyl-sn-glycero-3-phosphate <-> CoA + 1,2-dioctadecanoyl-sn-glycero-3-phosphate  (cytosol)

45588. MNXR184160_c
   a stearoyl-[acp] + 1-octadecanoyl-sn-glycero-3-phosphate <-> 1,2-dioctadecanoyl-sn-glycero-3-phosphate + ACP  (cytosol)

45589. MNXR178072_c
   Protein-N-6-octanoyl-lysines + ACP <-> Octanoyl-ACP + OCTANOYL-ACP + General-Protein-Substrates  (cytosol)

45590. MNXR177534_c
   malonyl-CoA + Octanoyl-ACP <-> CO2 + CoA + 3-oxodecanoyl-acp  (cytosol)

45591. MNXR183304_c
   octanoyl-CoA + Malonyl-acyl-carrierprotein- <-> CO2 + CoA + 3-oxodecanoyl-acp  (cytosol)

45592. MNXR183852_c
   3-oxodecanoyl-acp + dihydroxyacetone phosphate <-> ACP + 2-oxo-3-(phosphooxy)propyl 3-oxodecanoate  (cytosol)

45593. MNXR178362_c
   ACEF-LIPOATE + ACP <-> E2P-MONOMER + LIPOYL-ACP  (cytosol)

45594. MNXR178364_c
   diphosphate + ACEF-LIPOATE + AMP <-> ATP + E2P-MONOMER + (R)-lipoate  (cytosol)

45595. MNXR145437_c
   diphosphate + Lipoyl-AMP <-> ATP + (R)-lipoate  (cytosol)

45596. MNXR145438_c
   diphosphate + lipoyl-AMP <-> 2 H(+) + ATP + (R)-lipoate  (cytosol)

45597. MNXR145439_c
   diphosphate + (R)-lipoyl-5'-AMP <-> H(+) + ATP + (R)-lipoate  (cytosol)

45598. MNXR152033_c
   D-proline + (R)-dihydrolipoic acid <-> H(+) + (R)-lipoate + 5-aminopentanoate  (cytosol)

45599. MNXR157534_c
   GcvH protein + ATP + (R)-lipoate <-> N-Lipoyl gcvh protein + AMP  (cytosol)

45600. MNXR158826_c
   NADH + (R)-lipoate <-> (R)-dihydrolipoamide + NAD(+)  (cytosol)

45601. MNXR179972_c
   NADH + (R)-lipoamide + ADP <-> (R)-dihydrolipoamide + NAD(+)  (cytosol)

45602. MNXR186901_c
   acetyl-CoA + (R)-dihydrolipoamide <-> CoA  (cytosol)

45603. MNXR190204_c
   3-methylbutanoyl-CoA + (R)-dihydrolipoamide <-> CoA + S(8)-(3-methylbutanoyl)dihydrolipoamide  (cytosol)

45604. MNXR190920_c
   (2S)-2-methylbutanoyl-CoA + (R)-dihydrolipoamide <-> CoA + S(8)-(2-methylbutanoyl)dihydrolipoamide  (cytosol)

45605. MNXR190442_c
   H(+) + (R)-lipoamide + (S)-3-methyl-2-oxopentanoate <-> CO2 + S(8)-(2-methylbutanoyl)dihydrolipoamide  (cytosol)

45606. MNXR158651_c
   H(+) + NADH + 3-oxopentanoyl-CoA <-> 3-hydroxypentanoyl-CoA + NAD(+)  (cytosol)

45607. MNXR186030_c
   3-hydroxypentanoyl-CoA + phosphate <-> 4-(phosphooxy)pentanoyl-CoA + H2O  (cytosol)

45608. MNXR185073_c
   4-(phosphooxy)pentanoyl-CoA <-> 3-pentenoyl-CoA + phosphate  (cytosol)

45609. MNXR183633_c
   (2E)-pentenoyl-CoA <-> 3-pentenoyl-CoA  (cytosol)

45610. MNXR185653_c
   H(+) + diphosphate + AMP + 3-pentenoyl-CoA <-> ATP + CoA + trans-pent-3-enoic acid  (cytosol)

45611. MNXR186794_c
   H(+) + ADP + 4-(phosphooxy)pentanoyl-CoA <-> ATP + 4-hydroxypentanoyl-CoA  (cytosol)

45612. MNXR184609_c
   diphosphate + AMP + 4-hydroxypentanoyl-CoA <-> ATP + 4-hydroxypentanoate + CoA  (cytosol)

45613. MNXR190416_c
   3-hydroxypentanoyl-CoA <-> (2E)-pentenoyl-CoA + H2O  (cytosol)

45614. MNXR193399_c
   (2E)-pentenoyl-CoA + a reduced electron-transfer flavoprotein <-> pentanoyl-CoA + an oxidized electron-transfer flavoprotein  (cytosol)

45615. MNXR164662_c
   pentanoyl-CoA + cholesterol <-> cholesteryl pentanoate + CoA  (cytosol)

45616. MNXR168143_c
   3-oxoheptanoyl-[ACP] + CO2 + CoA <-> pentanoyl-CoA + carboxyacetyl-[acyl-carrier protein]  (cytosol)

45617. MNXR170416_c
   pentanoyl-CoA + H2O <-> H(+) + pentanoate + CoA  (cytosol)

45618. MNXR167961_c
   H(+) + 1-hexadecanoyl-sn-glycero-3-phosphocholine + pentanoate <-> 1-hexadecanoyl-2-pentanoyl-sn-glycero-3-phosphocholine + H2O  (cytosol)

45619. MNXR169214_c
   pentanoate + an aliphatic alcohol <-> pentanoate ester + H2O  (cytosol)

45620. MNXR170287_c
   H(+) + pentanoate + 1-octadecanoyl-sn-glycero-3-phosphocholine <-> 1-octadecanoyl-2-pentanoyl-sn-glycero-3-phosphocholine + H2O  (cytosol)

45621. MNXR181798_c
   pentanoate + NADPH <-> NADP(+) + (E)-2-pentenal + H2O  (cytosol)

45622. MNXR162991_c
   H(+) + O2 + NADPH + Thiomethyl-conjugate-acetaminophen <-> NADP(+) + Thiomethyl-sulphoxide-conjugate-acetaminophen + H2O  (cytosol)

45623. MNXR163004_c
   hydroxy torasemide + NADP(+) + H2O <-> H(+) + O2 + NADPH + torasemide  (cytosol)

45624. MNXR163006_c
   H(+) + O2 + NADPH + torasemide <-> NADP(+) + 4'-hydroxy torasemide + H2O  (cytosol)

45625. MNXR163018_c
   4 Hydroxylamino 2 6 dinitrotoluene + 2 NADP(+) + H2O <-> 2,4,6-trinitrotoluene + 2 NADPH  (cytosol)

45626. MNXR163019_c
   4 Hydroxylamino 2 6 dinitrotoluene + 2 NAD(+) + H2O <-> 2 NADH + 2,4,6-trinitrotoluene  (cytosol)

45627. MNXR163020_c
   2 Hydroxylamino 4 6 dinitrotoluene + 2 NADP(+) + H2O <-> 2,4,6-trinitrotoluene + 2 NADPH  (cytosol)

45628. MNXR163021_c
   2 Hydroxylamino 4 6 dinitrotoluene + 2 NAD(+) + H2O <-> 2 NADH + 2,4,6-trinitrotoluene  (cytosol)

45629. MNXR163022_c
   2 2,4,6-trinitrotoluene + NADPH <-> 2 2 4 6 Trinitrotoluene Meisenheimer monohydride complex + NADP(+)  (cytosol)

45630. MNXR163023_c
   2 2 4 6 trinitrotoluene Meisenheimer dihydride complex + NADP(+) <-> 2 2 4 6 Trinitrotoluene Meisenheimer monohydride complex + NADPH  (cytosol)

45631. MNXR163120_c
   Myristoyl-[acp] + NADP(+) <-> Trans tetradec-2-enoyl-[acp] + NADPH  (cytosol)

45632. MNXR159513_c
   (3R)-3-hydroxymyristoyl-[acp] <-> Trans tetradec-2-enoyl-[acp] + H2O  (cytosol)

45633. MNXR163126_c
   H(+) + 2-phenylethylamine + O2 + NADPH <-> NADP(+) + tyramine + H2O  (cytosol)

45634. MNXR163191_c
   UDP-2-acetamido-2,6-dideoxy-beta-L-lyxo-4-hexulose + NADPH <-> UDP-N-acetyl-beta-L-pneumosamine + NADP(+)  (cytosol)

45635. MNXR163190_c
   NADH + UDP-2-acetamido-2,6-dideoxy-beta-L-lyxo-4-hexulose <-> UDP-N-acetyl-beta-L-pneumosamine + NAD(+)  (cytosol)

45636. MNXR163205_c
   UDP-N-acetyl-beta-L-fucosamine <-> UDP-N-acetyl-beta-L-pneumosamine  (cytosol)

45637. MNXR158666_c
   H(+) + NADH + 3-oxo-(13Z)-eicosenoyl-CoA <-> 3(S)-Hydroxy-13-Cis-Eicosenoyl Coenzyme A + NAD(+)  (cytosol)

45638. MNXR158502_c
   (2E,13Z)-eicosadienoyl-CoA + H2O <-> 3(S)-Hydroxy-13-Cis-Eicosenoyl Coenzyme A  (cytosol)

45639. MNXR158669_c
   H(+) + NADH + (2E,4E)-decadienoyl-CoA <-> (3E)-decenoyl-CoA + NAD(+)  (cytosol)

45640. MNXR190370_c
   H(+) + (2E,4E)-decadienoyl-CoA + NADPH <-> (3E)-decenoyl-CoA + NADP(+)  (cytosol)

45641. MNXR163194_c
   Dolichol(11subunits)diphosphate + NADP(+) <-> undecaprenyl diphosphate + NADPH  (cytosol)

45642. MNXR159866_c
   Periplasmic lipopolysaccharide group O:1 3 19 with a very long O antigen polysaccharide + undecaprenyl diphosphate <-> Periplasmic O antigen group O:1 3 19 polysaccharide with a very long chain length (100 repeat units) + core oligosaccharide lipid A  (cytosol)

45643. MNXR159871_c
   Extracellular lipopolysaccharide group O:21 with a long O antigen polysaccharide + undecaprenyl diphosphate <-> Periplasmic O antigen group O:21 polysaccharide with a long chain length (25 repeat units) + core oligosaccharide lipid A  (cytosol)

45644. MNXR159872_c
   Extracellular lipopolysaccharide group O:21 with a short O antigen polysaccharide + undecaprenyl diphosphate <-> Periplasmic O antigen group O:21 polysaccharide with a short chain length (15 repeat units) + core oligosaccharide lipid A  (cytosol)

45645. MNXR159873_c
   Extracellular lipopolysaccharide group O:21 with a very long O antigen polysaccharide + undecaprenyl diphosphate <-> Periplasmic O antigen group O:21 polysaccharide with a very long chain length (100 repeat units) + core oligosaccharide lipid A  (cytosol)

45646. MNXR159878_c
   Periplasmic lipopolysaccharide group O:28ab with a long O antigen polysaccharide + undecaprenyl diphosphate <-> Periplasmic O antigen group O:28ab polysaccharide with a long chain length (25 repeat units) + core oligosaccharide lipid A  (cytosol)

45647. MNXR159879_c
   Periplasmic lipopolysaccharide group O:28ab with a short O antigen polysaccharide + undecaprenyl diphosphate <-> Periplasmic O antigen group O:28ab polysaccharide with a short chain length (15 repeat units) + core oligosaccharide lipid A  (cytosol)

45648. MNXR159880_c
   Extracellular lipopolysaccharide group O:28ab with a very long O antigen polysaccharide + undecaprenyl diphosphate <-> Periplasmic O antigen group O:28ab polysaccharide with a very long chain length (100 repeat units) + core oligosaccharide lipid A  (cytosol)

45649. MNXR159885_c
   Periplasmic lipopolysaccharide group O:28ac with a long O antigen polysaccharide + undecaprenyl diphosphate <-> Periplasmic O antigen group O:28ac polysaccharide with a long chain length (25 repeat units) + core oligosaccharide lipid A  (cytosol)

45650. MNXR159886_c
   Extracellular lipopolysaccharide group O:28ac with a short O antigen polysaccharide + undecaprenyl diphosphate <-> Periplasmic O antigen group O:28ac polysaccharide with a short chain length (15 repeat units) + core oligosaccharide lipid A  (cytosol)

45651. MNXR159887_c
   Extracellular lipopolysaccharide group O:28ac with a very long O antigen polysaccharide + undecaprenyl diphosphate <-> Periplasmic O antigen group O:28ac polysaccharide with a very long chain length (100 repeat units) + core oligosaccharide lipid A  (cytosol)

45652. MNXR159892_c
   Extracellular lipopolysaccharide group O:2 with a long O antigen polysaccharide + undecaprenyl diphosphate <-> Periplasmic O antigen group O:2 polysaccharide with a long chain length (25 repeat units) + core oligosaccharide lipid A  (cytosol)

45653. MNXR159893_c
   Periplasmic lipopolysaccharide group O:2 with a short O antigen polysaccharide + undecaprenyl diphosphate <-> Periplasmic O antigen group O:2 polysaccharide with a short chain length (15 repeat units) + core oligosaccharide lipid A  (cytosol)

45654. MNXR159894_c
   Periplasmic lipopolysaccharide group O:2 with a very long O antigen polysaccharide + undecaprenyl diphosphate <-> Periplasmic O antigen group O:2 polysaccharide with a very long chain length (100 repeat units) + core oligosaccharide lipid A  (cytosol)

45655. MNXR159898_c
   Extracellular lipopolysaccharide group O:30 with a long O antigen polysaccharide + undecaprenyl diphosphate <-> Periplasmic O antigen group O:30 polysaccharide with a long chain length (25 repeat units + core oligosaccharide lipid A  (cytosol)

45656. MNXR159899_c
   Extracellular lipopolysaccharide group O:30 with a short O antigen polysaccharide + undecaprenyl diphosphate <-> Periplasmic O antigen group O:30 polysaccharide with a short chain length (15 repeat units) + core oligosaccharide lipid A  (cytosol)

45657. MNXR159900_c
   Periplasmic lipopolysaccharide group O:30 with a very long O antigen polysaccharide + undecaprenyl diphosphate <-> Periplasmic O antigen group O:30 polysaccharide with a very long chain length (100 repeat units) + core oligosaccharide lipid A  (cytosol)

45658. MNXR159905_c
   Periplasmic lipopolysaccharide group O:35 with a long O antigen polysaccharide + undecaprenyl diphosphate <-> Periplasmic O antigen group O:35 polysaccharide with a long chain length (25 repeat units) + core oligosaccharide lipid A  (cytosol)

45659. MNXR159906_c
   Periplasmic lipopolysaccharide group O:35 with a short O antigen polysaccharide + undecaprenyl diphosphate <-> Periplasmic O antigen group O:35 polysaccharide with a short chain length (15 repeat units) + core oligosaccharide lipid A  (cytosol)

45660. MNXR159907_c
   Extracellular lipopolysaccharide group O:35 with a very long O antigen polysaccharide + undecaprenyl diphosphate <-> Periplasmic O antigen group O:35 polysaccharide with a very long chain length (100 repeat units) + core oligosaccharide lipid A  (cytosol)

45661. MNXR159912_c
   Extracellular lipopolysaccharide group O:38 with a long O antigen polysaccharide + undecaprenyl diphosphate <-> Periplasmic O antigen group O:38 polysaccharide with a long chain length (25 repeat units) + core oligosaccharide lipid A  (cytosol)

45662. MNXR159913_c
   Extracellular lipopolysaccharide group O:38 with a short O antigen polysaccharide + undecaprenyl diphosphate <-> Periplasmic O antigen group O:38 polysaccharide with a short chain length (15 repeat units) + core oligosaccharide lipid A  (cytosol)

45663. MNXR159914_c
   Periplasmic lipopolysaccharide group O:38 with a very long O antigen polysaccharide + undecaprenyl diphosphate <-> Periplasmic O antigen group O:38 polysaccharide with a very long chain length (100 repeat units) + core oligosaccharide lipid A  (cytosol)

45664. MNXR159919_c
   Periplasmic lipopolysaccharide group O:39 with a long O antigen polysaccharide + undecaprenyl diphosphate <-> Periplasmic O antigen group O:39 polysaccharide with a long chain length (25 repeat units) + core oligosaccharide lipid A  (cytosol)

45665. MNXR159920_c
   Periplasmic lipopolysaccharide group O:39 with a short O antigen polysaccharide + undecaprenyl diphosphate <-> Periplasmic O antigen group O:39 polysaccharide with a short chain length (15 repeat units) + core oligosaccharide lipid A  (cytosol)

45666. MNXR159921_c
   Periplasmic lipopolysaccharide group O:39 with a very long O antigen polysaccharide + undecaprenyl diphosphate <-> Periplasmic O antigen group O:39 polysaccharide with a very long chain length (100 repeat units) + core oligosaccharide lipid A  (cytosol)

45667. MNXR159926_c
   Periplasmic lipopolysaccharide group O:3 10 with a long O antigen polysaccharide + undecaprenyl diphosphate <-> Periplasmic O antigen group O:3 10 polysaccharide with a long chain length (25 repeat units) + core oligosaccharide lipid A  (cytosol)

45668. MNXR159927_c
   Periplasmic lipopolysaccharide group O:3 10 with a short O antigen polysaccharide + undecaprenyl diphosphate <-> Periplasmic O antigen group O:3 10 polysaccharide with a short chain length (15 repeat units) + core oligosaccharide lipid A  (cytosol)

45669. MNXR159928_c
   Extracellular lipopolysaccharide group O:3 10 with a very long O antigen polysaccharide + undecaprenyl diphosphate <-> Periplasmic O antigen group O:3 10 polysaccharide with a very long chain length (100 repeat units) + core oligosaccharide lipid A  (cytosol)

45670. MNXR159933_c
   Extracellular lipopolysaccharide group O:40 with a long O antigen polysaccharide + undecaprenyl diphosphate <-> Periplasmic O antigen group O:40 polysaccharide with a long chain length (25 repeat units) + core oligosaccharide lipid A  (cytosol)

45671. MNXR159934_c
   Extracellular lipopolysaccharide group O:40 with a short O antigen polysaccharide + undecaprenyl diphosphate <-> Periplasmic O antigen group O:40 polysaccharide with a short chain length (15 repeat units) + core oligosaccharide lipid A  (cytosol)

45672. MNXR159935_c
   Extracellular lipopolysaccharide group O:40 with a very long O antigen polysaccharide + undecaprenyl diphosphate <-> Periplasmic O antigen group O:40 polysaccharide with a very long chain length (100 repeat units) + core oligosaccharide lipid A  (cytosol)

45673. MNXR159940_c
   Periplasmic lipopolysaccharide group O:41 with a very long O antigen polysaccharide + undecaprenyl diphosphate <-> Periplasmic O antigen group O:41 polysaccharide with a very long chain length (100 repeat units) + core oligosaccharide lipid A  (cytosol)

45674. MNXR159941_c
   Periplasmic lipopolysaccharide group O:41 with a long O antigen polysaccharide + undecaprenyl diphosphate <-> Periplasmic O antigen group O:41 polysaccharide with a long chain length (25 repeat units) + core oligosaccharide lipid A  (cytosol)

45675. MNXR159944_c
   Periplasmic O antigen group O:41 polysaccharide with a long chain length (25 repeat units) + 4 undecaprenyl diphosphate <-> 5 Periplasmic O antigen group O:41 polysaccharide with a short chain length (15 repeat units)  (cytosol)

45676. MNXR159942_c
   Extracellular lipopolysaccharide group O:41 with very long O antigen + undecaprenyl diphosphate <-> Periplasmic lipopolysaccharide group O:41 with a short O antigen polysaccharide + core oligosaccharide lipid A  (cytosol)

45677. MNXR159947_c
   Extracellular lipopolysaccharide group O:42 with a long O antigen polysaccharide + undecaprenyl diphosphate <-> Periplasmic O antigen group O:42 polysaccharide with a long chain length (25 repeat units) + core oligosaccharide lipid A  (cytosol)

45678. MNXR159948_c
   Periplasmic lipopolysaccharide group O:42 with a short O antigen polysaccharide + undecaprenyl diphosphate <-> Periplasmic O antigen group O:42 polysaccharide with a short chain length (15 repeat units) + core oligosaccharide lipid A  (cytosol)

45679. MNXR159951_c
   Periplasmic O antigen group O:42 polysaccharide with a short chain length (15 repeat units) + 4 undecaprenyl diphosphate <-> 5 Periplasmic O antigen group O:42 repeat unit on undecaprenyl diphosphate carrier  (cytosol)

45680. MNXR159949_c
   Periplasmic lipopolysaccharide group O:42 with a very long O antigen polysaccharide + undecaprenyl diphosphate <-> Periplasmic O antigen group O:42 polysaccharide with a very long chain length (100 repeat units) + core oligosaccharide lipid A  (cytosol)

45681. MNXR159954_c
   Periplasmic lipopolysaccharide group O:43 with a long O antigen polysaccharide + undecaprenyl diphosphate <-> Periplasmic O antigen group O:43 polysaccharide with a long chain length (25 repeat units) + core oligosaccharide lipid A  (cytosol)

45682. MNXR159955_c
   Periplasmic lipopolysaccharide group O:43 with a short O antigen polysaccharide + undecaprenyl diphosphate <-> Periplasmic O antigen group O:43 polysaccharide with a short chain length (15 repeat units) + core oligosaccharide lipid A  (cytosol)

45683. MNXR159958_c
   Periplasmic O antigen group O:43 polysaccharide with a short chain length (15 repeat units) + 4 undecaprenyl diphosphate <-> 5 Periplasmic O antigen group O:43 repeat unit on undecaprenyl diphosphate carrier  (cytosol)

45684. MNXR159956_c
   Periplasmic lipopolysaccharide group O:43 with a very long O antigen polysaccharide + undecaprenyl diphosphate <-> Periplasmic O antigen group O:43 polysaccharide with a very long chain length (100 repeat units) + core oligosaccharide lipid A  (cytosol)